C4 photosynthetic carbon assimilation cycle, NAD-ME type in an organism or community that the file does not name
Subsystem of iIS312_Amastigote_20260219_4274 (ranaabarghout/kinGEMs), a genome-scale metabolic model of an organism or community that the file does not name. It holds 2 reactions.
The model file names no subsystems; reactions are grouped by the subsystem or pathway that their identifiers have in BiGG, VMH, KEGG or MetaCyc, so a group may be only a fragment of its pathway.

Boundary reactions, extracellular space, leaves the system: L-Alanine.
Boundary reactions, extracellular space, closed by default: L-Aspartate.